# Cardiolipin Biosynthesis CL(15:0/23:0/23:0/25:0) (SMP0300315, PW305958)

Organism: Mus musculus
Category: Metabolite Pathway / Metabolic
Propagated by homology from PW223985

## Summary
Cardiolipin (CL) is an important component of the inner mitochondrial membrane where it constitutes about 20% of the total lipid composition. It is essential for the optimal function of numerous enzymes that are involved in mitochondrial energy metabolism (Wikipedia). Cardiolipin biosynthesis occurs mainly in the mitochondria, but there also exists an alternative synthesis route for CDP-diacylglycerol that takes place in the endoplasmic reticulum. This second route may supplement this pathway. All membrane-localized enzymes are coloured dark green in the image. First, dihydroxyacetone phosphate (or glycerone phosphate) from glycolysis is used by the cytosolic enzyme glycerol-3-phosphate dehydrogenase [NAD(+)] to synthesize sn-glycerol 3-phosphate. Second, the mitochondrial outer membrane enzyme glycerol-3-phosphate acyltransferase esterifies an acyl-group to the sn-1 position of sn-glycerol 3-phosphate to form 1-acyl-sn-glycerol 3-phosphate (lysophosphatidic acid or LPA). Third, the enzyme 1-acyl-sn-glycerol-3-phosphate acyltransferase converts LPA into phosphatidic acid (PA or 1,2-diacyl-sn-glycerol 3-phosphate) by esterifying an acyl-group to the sn-2 position of the glycerol backbone. PA is then transferred to the inner mitochondrial membrane to continue cardiolipin synthesis. Fourth, magnesium-dependent phosphatidate cytidylyltransferase catalyzes the conversion of PA into CDP-diacylglycerol. Fifth, CDP-diacylglycerol--glycerol-3-phosphate 3-phosphatidyltransferase synthesizes phosphatidylglycerophosphate (PGP). Sixth, phosphatidylglycerophosphatase and protein-tyrosine phosphatase dephosphorylates PGP to form phosphatidylglycerol (PG). Last, cardiolipin synthase catalyzes the synthesis of cardiolipin by transferring a phosphatidyl group from a second CDP-diacylglycerol to PG. It requires a divalent metal cation cofactor.

## Reactions among these elements
1. Dihydroxyacetone phosphate + NADH => Glycerol 3-phosphate + NAD; catalyst: Glycerol-3-phosphate dehydrogenase [NAD(+)], cytoplasmic (Gpd1)
2. CDP-DG(15:0/15:0) + Glycerol 3-phosphate => PGP(15:0/15:0) + Cytidine monophosphate; catalyst: CDP-diacylglycerol--glycerol-3-phosphate 3-phosphatidyltransferase, mitochondrial

## Proteins
Glycerol-3-phosphate dehydrogenase [NAD(+)], cytoplasmic (Gpd1, P13707); Glycerol-3-phosphate dehydrogenase [NAD(+)], cytoplasmic (Gpd1, Q5DTS5); 1-Acyl-sn-glycerol-3-phosphate acyltransferase epsilon (Agpat5, Q9D1E8); 1-acyl-sn-glycerol-3-phosphate acyltransferase epsilon (Agpat5, Q8CGN6); Phosphatidate cytidylyltransferase 2 (Cds2, Q99L43); Phosphatidate cytidylyltransferase 2 (Cds2, Q6NSU1); CDP-diacylglycerol--glycerol-3-phosphate 3-phosphatidyltransferase, mitochondrial (Pgs1, Q8BHF7); CDP-diacylglycerol--glycerol-3-phosphate 3-phosphatidyltransferase, mitochondrial (Pgs1, Q8R4R7); Phosphatidylglycerophosphatase and protein-tyrosine phosphatase 1 (Ptpmt1, Q66GT5); Phosphatidylglycerophosphatase and protein-tyrosine phosphatase 1 (Ptpmt1, Q9D622); Glycerol-3-phosphate acyltransferase; Cardiolipin synthase

## Genes in the diagram
Gpam, Crls1

## Metabolites
CDP-DG(15:0/15:0); Coenzyme A; Cytidine monophosphate; Cytidine triphosphate; Dihydroxyacetone phosphate; Glycerol 3-phosphate; Hydrogen Ion; LysoPA(15:0/0:0); NAD; NADH; Oleoyl-CoA; PA(15:0/15:0); PG(16:0/16:0); PGP(15:0/15:0); Phosphate; Pyrophosphate; Tetradecanoyl-CoA ; Water

## References
PMID 3027100, PMID 3755721, PMID 3015943, PMID 1721057, PMID 16682971, PMID 16141072